NM10 (wtscott31/megasphaera-mjr8396c-gem): mandelate degradation I
Organism: an organism or community that the file does not name
9 reactions and 1 gene.

- H2O + NAD + p-Hydroxybenzaldehyde <-> 2 H+ + NADH + 4-Hydroxybenzoate in the cytosol. 4-hydroxybenzaldehyde:NAD+ oxidoreductase (EC 1.2.1.28), encoded by APHY01000022_1_105.
- H2O + NADP + p-Hydroxybenzaldehyde <-> 2 H+ + NADPH + 4-Hydroxybenzoate in the cytosol. 4-Hydroxybenzaldehyde:NADP+ oxidoreductase (EC 1.2.1.96), encoded by APHY01000022_1_105.
- H2O + NAD + Benzaldehyde <-> 2 H+ + NADH + Benzoate in the cytosol. Benzaldehyde:NAD+ oxidoreductase (EC 1.2.1.29), encoded by APHY01000022_1_105.
- H2O + NADP + p-Tolualdehyde <-> 2 H+ + NADPH + Toluate in the cytosol. p-Methylbenzaldehyde:NADP+ oxidoreductase (EC 1.2.1.28), no gene assigned.
- H2O + NAD + p-Tolualdehyde <-> 2 H+ + NADH + Toluate in the cytosol. Benzaldehyde dehydrogenase (EC 1.2.1.28), no gene assigned.
- H2O + NADP + o-Tolualdehyde <-> 2 H+ + NADPH + o-Toluate in the cytosol. rxn03934 (EC 1.2.1.28), no gene assigned.
- H2O + NADP + m-Tolualdehyde <-> 2 H+ + NADPH + m-toluate in the cytosol. rxn03935 (EC 1.2.1.28), no gene assigned.
- H2O + NAD + m-Tolualdehyde <-> 2 H+ + NADH + m-toluate in the cytosol. Benzaldehyde dehydrogenase (EC 1.2.1.28), no gene assigned.
- H2O + NAD + 3-Hydroxybenzaldehyde <-> 2 H+ + NADH + 3-Hydroxybenzoate in the cytosol. 3-hydroxybenzaldehyde:NAD+ oxidoreductase (EC 1.2.1.28), encoded by APHY01000022_1_105.